One subsystem of Path2Models BMID000000140569, a genome-scale metabolic model of Synechococcus sp. (strain CC9605): 26 reactions and 11 genes.
The model assigns no subsystems; reactions are grouped by the KEGG pathway of their KEGG reaction, so a group may be only a fragment of its pathway. Arrows are two-way because the pipeline did not curate directions.

reaction | equation | compartment | EC | gene rule | PMID
R07554 | (2'S)-Deoxymyxol 2'-(2,4-di-O-methyl-alpha-L-fucoside) <-> myxol-2'-dimethyl-fucoside | intracellular | 1.14.13.- | Syncc9605_0286 | -
R07556 | (2'S)-Deoxymyxol 2'-alpha-L-fucoside <-> myxol-2' fucoside | intracellular | 1.14.13.- | Syncc9605_0286 | -
carotenoid beta-end group lyase (decyclizing) | lycopene <-> gamma-carotene | intracellular | 5.5.1.19 | Syncc9605_1941 or MetaCyc_GJ7R_1985_MONOMER | -
carotenoid beta-end group lyase (decyclizing) | all-trans-beta-carotene <-> gamma-carotene | intracellular | 5.5.1.19 | Syncc9605_1941 or MetaCyc_GJ7R_1985_MONOMER | -
carotenoid beta-end group lyase (decyclizing) | delta-carotene <-> alpha-carotene | intracellular | 5.5.1.-, 5.5.1.19 | Syncc9605_1941 | -
alpha-carotene,NADH:oxygen 3-oxidoreductase | H2O + NAD(+) + zeinoxanthin <-> H(+) + NADH(2-) + alpha-carotene + dioxygen | intracellular | 1.14.13.129 | Syncc9605_0286 | -
beta-carotene,NADH:oxygen 3-oxidoreductase | beta-cryptoxanthin + H2O + NAD(+) <-> H(+) + NADH(2-) + dioxygen + all-trans-beta-carotene | intracellular | 1.14.13.129 | Syncc9605_0286 | -
beta-cryptoxanthin,NADH:oxygen 3'-oxidoreductase | H2O + zeaxanthin + NAD(+) <-> H(+) + NADH(2-) + beta-cryptoxanthin + dioxygen | intracellular | 1.14.13.129 | Syncc9605_0286 or MetaCyc_GJ7R_293_MONOMER | -
echinenone,NADH:oxygen 3'-oxidoreductase | H2O + 3'-hydroxyechinenone + NAD(+) <-> H(+) + NADH(2-) + echinenone + dioxygen | intracellular | 1.14.13.129 | Syncc9605_0286 | -
Neurosporene, hydrogen-donor:oxygen oxidoreductase | 2 H2O + lycopene + an oxidized electron acceptor <-> AH2 + dioxygen + neurosporene | intracellular | 1.3.5.6, 1.3.99.26, 1.3.99.30, 1.3.99.31 | Syncc9605_2356 | -
zeta-Carotene, hydrogen-donor:oxygen oxidoreductase | 2 H2O + an oxidized electron acceptor + neurosporene <-> all-trans-zeta-carotene + AH2 + dioxygen | intracellular | 1.3.5.6, 1.3.99.26, 1.3.99.28, 1.3.99.30, 1.3.99.31 | Syncc9605_2356 | -
15-cis-phytoene:acceptor oxidoreductase | all-trans-zeta-carotene + AH2 <-> all-trans-phytofluene + an oxidized electron acceptor | intracellular | 1.3.5.5, 1.3.99.-, 1.3.99.28, 1.3.99.29, 1.3.99.30, 1.3.99.31 | Syncc9605_2395 or MetaCyc_GJ7R_1941_MONOMER | -
15-cis-phytoene:plastoquinone oxidoreductase | all-trans-phytofluene + AH2 <-> all-trans-phytoene + an oxidized electron acceptor | intracellular | 1.3.5.5 | Syncc9605_2395 | -
prephytoene diphosphate:geranylgeranyl-diphosphate geranylgeranyltransferase | diphosphate(3-) + all-trans-phytoene <-> (1R,2R,3R)-prephytoene diphosphate | intracellular | 2.5.1.32, 2.5.1.99 | Syncc9605_2394 | -
prephytoene diphosphate:geranylgeranyl-diphosphate geranylgeranyltransferase | diphosphate(3-) + 15-cis-phytoene <-> (1R,2R,3R)-prephytoene diphosphate | intracellular | 2.5.1.32 | Syncc9605_2394 or MetaCyc_GJ7R_2453_MONOMER | -
Geranylgeranyl-diphosphate:geranylgeranyl-diphosphate geranylgeranyltransferase | 2 Geranylgeranyl diphosphate <-> diphosphate(3-) + (1R,2R,3R)-prephytoene diphosphate | intracellular | 2.5.1.32, 2.5.1.99 | Syncc9605_2394 or MetaCyc_GJ7R_2453_MONOMER | -
15-cis-phytoene:acceptor oxidoreductase | 15-cis-phytoene + an oxidized electron acceptor <-> all-trans-phytofluene + AH2 | intracellular | 1.3.99.-, 1.3.99.28, 1.3.99.29, 1.3.99.30, 1.3.99.31 | MetaCyc_GJ7R_1941_MONOMER | -
carotenoid beta-end group lyase (decyclizing) | neurosporene <-> beta-zeacarotene | intracellular | 5.5.1.-, 5.5.1.19 | Syncc9605_1941 | -
carotenoid beta-end group lyase (decyclizing) | beta-zeacarotene <-> 7,8-Dihydro-beta-carotene | intracellular | 5.5.1.19 | Syncc9605_1941 | -
9,9'-dicis-zeta-carotene:quinone oxidoreductase | a quinone + 9,9'-di-cis-zeta-carotene <-> a quinol + 7,9,9'-tri-cis-neurosporene | intracellular | 1.3.5.6 | Syncc9605_2356 | -
7,9,9'-tricis-neurosporene:quinone oxidoreductase | a quinone + 7,9,9'-tri-cis-neurosporene <-> 7,7',9,9'-tetra-cis-lycopene + a quinol | intracellular | 1.3.5.6 | Syncc9605_2356 | -
7,9,7',9'-tetracis-lycopene cis-trans-isomerase | lycopene <-> 7,7',9,9'-tetra-cis-lycopene | intracellular | 5.2.1.13 | Syncc9605_1681 or MetaCyc_GJ7R_1721_MONOMER | -
9,15,9'-tricis-zeta-carotene cis-trans-isomerase | 9,9'-di-cis-zeta-carotene <-> 9,9',15-tri-cis-zeta-carotene | intracellular | 5.2.1.12 | - | -
15,9'-dicis-phytofluene:plastoquinone oxidoreductase | 9,9',15-tri-cis-zeta-carotene + Plastoquinol <-> 15,9'-di-cis-phytofluene + Plastoquinone | intracellular | 1.3.5.5 | Syncc9605_2395 | -
15-cis-phytoene:plastoquinone oxidoreductase | 15-cis-phytoene + Plastoquinone <-> 15,9'-di-cis-phytofluene + Plastoquinol | intracellular | 1.3.5.5 | Syncc9605_2395 | -
lycopene hydro-lyase (1-hydroxy-1,2-dihydrolycopene-forming) | H2O + lycopene <-> rhodopin | intracellular | 4.2.1.131 | - | -

Subsystem: Carotenoid biosynthesis